Pyrimidine metabolism in Ignavibacterium album JCM 16511
Subsystem of KBase model GCF_000258405.1, a genome-scale metabolic model of Ignavibacterium album JCM 16511. It holds 41 reactions and 34 genes.
The model file names no subsystems; reactions are grouped by the subsystem or pathway that their identifiers have in BiGG, VMH, KEGG or MetaCyc, so a group may be only a fragment of its pathway.

reaction | equation | compartment | EC | gene rule | PMID
ATP:CMP phosphotransferase | ATP + CMP + H+ <=> ADP + CDP | cytosol | 2.7.4.14, 2.7.4.25 | IALB_RS05290 | -
ATP:CDP phosphotransferase | ATP + CDP <=> ADP + CTP | cytosol | 2.7.4.6 | IALB_RS10455 | -
2'-Deoxyuridine 5'-triphosphate:oxydized-thioredoxin 2'-oxidoreductase | CTP + trdrd => H2O + dCTP + trdox | cytosol | 1.17.4.2 | IALB_RS00655 | -
ATP:dCDP phosphotransferase | ATP + dCDP <=> ADP + dCTP | cytosol | 2.7.4.6 | IALB_RS10455 | -
NADPH:oxidized-thioredoxin oxidoreductase | NADPH + H+ + trdox <=> NADP + trdrd | cytosol | 1.6.4.5, 1.8.1.9 | IALB_RS13815 and IALB_RS11250 and IALB_RS03980 and IALB_RS00120 | -
2'-Deoxyuridine 5'-triphosphate:oxydized-thioredoxin 2'-oxidoreductase | UTP + trdrd => H2O + dUTP + trdox | cytosol | 1.17.4.2 | IALB_RS00655 | -
ATP:dUDP phosphotransferase | ATP + dUDP <=> ADP + dUTP | cytosol | 2.7.4.6 | IALB_RS10455 | -
dUTP nucleotidohydrolase | H2O + dUTP => PPi + 2 H+ + dUMP | cytosol | 3.6.1.19, 3.6.1.23 | IALB_RS03735 | -
ATP:deoxyuridine 5'-phosphotransferase | ATP + Deoxyuridine <=> ADP + H+ + dUMP | cytosol | 2.7.1.21 | IALB_RS04175 | -
2'-Deoxyuridine 5'-monophosphate phosphohydrolase | H2O + dUMP => Phosphate + Deoxyuridine | cytosol | 3.1.3.5 | IALB_RS15385 or IALB_RS11820 | -
deoxyuridine:orthophosphate 2-deoxy-D-ribosyltransferase | Phosphate + Deoxyuridine <=> Uracil + deoxyribose-1-phosphate | cytosol | 2.4.2.1, 2.4.2.23, 2.4.2.3 | (IALB_RS02300 and IALB_RS04165) or IALB_RS02680 | -
uracil hydro-lyase (adding D-ribose 5-phosphate;pseudouridine-5'-phosphate-forming) | Uracil + ribose-5-phosphate => H2O + Pseudouridine 5'-phosphate | cytosol | 3.2.-.-, 4.2.1.70 | (IALB_RS11135 and IALB_RS01730 and IALB_RS03160) or (IALB_RS07735 and IALB_RS02325 and IALB_RS02095) | -
UMP:diphosphate phospho-alpha-D-ribosyltransferase | Uracil + PRPP => PPi + H+ + UMP | cytosol | 2.4.2.9 | IALB_RS06795 and IALB_RS10900 | -
Uridine 5'-monophosphate phosphohydrolase | H2O + UMP => Phosphate + Uridine | cytosol | 3.1.3.5 | IALB_RS15385 | -
Uridine:phosphate alpha-D-ribosyltransferase | Phosphate + Uridine <=> Uracil + Ribose 1-phosphate | cytosol | 2.4.2.2, 2.4.2.3 | IALB_RS02680 | -
Cytidine:orthophosphate alpha-D-ribosyltransferase | Phosphate + Cytidine <=> Cytosine + Ribose 1-phosphate | cytosol | 2.4.2.2 | IALB_RS02680 | -
ATP:UMP phosphotransferase | ATP + H+ + UMP => ADP + UDP | cytosol | 2.7.4.14, 2.7.4.22, 2.7.4.4 | - | -
UDP-glucose glucophosphohydrolase | 2 H+ + Glucose-1-phosphate + UMP => H2O + UDP-glucose | cytosol | 3.6.1.45, 3.6.1.8, 3.6.1.9 | - | -
5,10-Methylenetetrahydrofolate:dUMP C-methyltransferase | 5-10-Methylenetetrahydrofolate + dUMP => dTMP + Dihydrofolate | cytosol | 2.1.1.45 | IALB_RS10520 | -
Thymidylate 5'-phosphohydrolase | H2O + dTMP => Phosphate + Thymidine | cytosol | 3.1.3.35, 3.1.3.5 | IALB_RS15385 | -
ATP:thymidine 5'-phosphotransferase | ATP + Thymidine <=> ADP + H+ + dTMP | cytosol | 2.7.1.21 | IALB_RS04175 | -
ATP:dTMP phosphotransferase | ATP + H+ + dTMP <=> ADP + dTDP | cytosol | 2.7.4.12, 2.7.4.13, 2.7.4.9 | IALB_RS06830 | -
ATP:dTDP phosphotransferase | ATP + dTDP <=> ADP + TTP | cytosol | 2.7.4.6 | IALB_RS10455 | -
UTP:ammonia ligase(ADP-forming) | ATP + NH3 + UTP <=> ADP + Phosphate + CTP + 2 H+ | cytosol | 6.3.4.2 | IALB_RS09240 | -
ATP:dCMP phosphotransferase | ATP + H+ + dCMP <=> ADP + dCDP | cytosol | 2.7.4.14, 2.7.4.25 | IALB_RS05290 | -
2'-Deoxycytidine 5'-monophosphate phosphohydrolase | H2O + dCMP => Phosphate + Deoxycytidine | cytosol | 3.1.3.-, 3.1.3.5 | IALB_RS15385 | -
Deoxycytidine aminohydrolase | H2O + H+ + Deoxycytidine => NH3 + Deoxyuridine | cytosol | 3.5.4.14, 3.5.4.5 | IALB_RS04180 | -
dCMP aminohydrolase | H2O + H+ + dCMP => NH3 + dUMP | cytosol | 3.5.4.12 | IALB_RS14920 | -
Orotidine-5'-phosphate:diphosphate phospho-alpha-D-ribosyl-transferase | PRPP + Orotate => PPi + H+ + Orotidylic acid | cytosol | 2.4.2.10 | IALB_RS11170 | -
orotidine-5'-phosphate carboxy-lyase (UMP-forming) | H+ + Orotidylic acid => CO2 + UMP | cytosol | 4.1.1.23 | IALB_RS09195 | -
(S)-Dihydroorotate amidohydrolase | H2O + S-Dihydroorotate <=> H+ + N-Carbamoyl-L-aspartate | cytosol | 3.5.2.3 | IALB_RS10890 | -
2',3'-Cyclic CMP 3'-nucleotidohydrolase | H2O + 2',3'-Cyclic CMP => H+ + 3'-CMP | cytosol | 3.1.4.16 | IALB_RS15385 | -
Cytidine-5'-monophosphate phosphohydrolase | H2O + CMP => Phosphate + Cytidine | cytosol | 3.1.3.5, 3.1.3.91 | IALB_RS15385 | -
ITP:cytidine 5'-phosphotransferase | ITP + Cytidine <=> CMP + H+ + IDP | cytosol | 2.7.1.48 | IALB_RS05290 | -
Cytidine aminohydrolase | H2O + H+ + Cytidine => NH3 + Uridine | cytosol | 3.5.4.5 | IALB_RS04180 | -
2',3'-Cyclic UMP 3'-nucleotidohydrolase | H2O + 2',3'-Cyclic UMP => H+ + 3'-UMP | cytosol | 3.1.4.16 | IALB_RS15385 | -
P1,P4-bis(5'-uridyl)-tetraphosphate uridylohydrolase | H2O + UppppU => UTP + H+ + UMP | cytosol | 3.6.1.17 | IALB_RS10010 | -
UTP:L-glutamine amido-ligase (ADP-forming) | H2O + ATP + L-Glutamine + UTP => ADP + Phosphate + L-Glutamate + CTP + 2 H+ | cytosol | 6.3.4.2 | IALB_RS09240 | -
ATP:UDP phosphotransferase | ATP + UDP <=> ADP + UTP | cytosol | 2.7.4.6 | IALB_RS10455 | -
hydrogen-carbonate:L-glutamine amido-ligase (ADP-forming, carbamate-phosphorylating) | H2O + 2 ATP + L-Glutamine + H2CO3 => 2 ADP + Phosphate + L-Glutamate + 2 H+ + Carbamoylphosphate | cytosol | 6.3.5.5 | IALB_RS15735 and IALB_RS13595 | -
Carbamoyl-phosphate:L-aspartate carbamoyltransferase | L-Aspartate + Carbamoylphosphate => Phosphate + H+ + N-Carbamoyl-L-aspartate | cytosol | 2.1.3.2 | IALB_RS10895 | -